Reactions with no subsystem in Kitasatospora setae (strain ATCC 33774 / DSM 43861 / JCM 3304 / KCC A-0304 / NBRC 14216 / KM-6054) (part 1 of 7)
Subsystem of Path2Models BMID000000141454, a genome-scale metabolic model of Kitasatospora setae (strain ATCC 33774 / DSM 43861 / JCM 3304 / KCC A-0304 / NBRC 14216 / KM-6054). It holds 895 reactions and 930 genes.

1. Cystathionine L-homocysteine-lyase (deaminating) (MNXR14767_i), EC 4.4.1.8
   H2O + cystathionine ⇌ homocysteine zwitterion + NH4(+) + pyruvate  (intracellular)
   Genes: KSE_64580
   KEGG R01285

2. MNXR2930_i, EC 2.1.1.10
   H(+) + 2 L-methionine zwitterion ⇌ S-methyl-L-methionine zwitterion + homocysteine zwitterion  (intracellular)
   Genes: MetaCyc_GJFD_1547_MONOMER

3. MNXR57681_i, EC 3.5.1.-, 3.5.1.19
   pyrazinecarboxamide + H2O ⇌ pyrazine-2-carboxylate + NH4(+)  (intracellular)
   Genes: MetaCyc_GJFD_2826_MONOMER

4. MNXR20390_i, EC 2.1.2.10
   a [glycine-cleavage complex H protein] N6-aminomethyldihydrolipoyl-L-lysine + (6S)-5,6,7,8-tetrahydrofolate ⇌ a [glycine-cleavage complex H protein] N6-dihydrolipoyl-L-lysine + NH4(+) + (6R)-5,10-methylenetetrahydrofolate  (intracellular)
   Genes: MetaCyc_GJFD_5091_MONOMER

5. MNXR23378_i, EC 1.8.1.4
   H(+) + NADH(2-) + a [glycine-cleavage complex H protein] N6-lipoyl-L-lysine ⇌ a [glycine-cleavage complex H protein] N6-dihydrolipoyl-L-lysine + NAD(+)  (intracellular)
   Genes: MetaCyc_GJFD_2202_MONOMER or MetaCyc_GJFD_6123_MONOMER

6. pyruvate:NAD+ 2-oxidoreductase (CoA-acetylating) (MNXR4132_i), EC 1.2.1.-, 1.2.1.51, 1.2.4.1, 1.8.1.4, 2.3.1.12
   CoA + pyruvate + NAD(+) ⇌ NADH(2-) + CO(2) + acetyl-CoA(4-)  (intracellular)
   Genes: KSE_10310 or KSE_22160 or KSE_24830 or KSE_27690 or KSE_29880 or KSE_38650 or KSE_38660 or KSE_38670 or KSE_39710 or KSE_39720 or KSE_39730 or KSE_61140 or KSE_65050 or KSE_65060 or KSE_67310 or KSE_67320 or MetaCyc_GJFD_4270_MONOMER
   KEGG R00209

7. Acetyl-CoA:carbon-dioxide ligase (ADP-forming) (MNXR48676_i), EC 6.4.1.2
   acetyl-CoA(4-) + Carboxybiotin-carboxyl-carrier protein ⇌ malonyl-CoA(5-) + Holo-[carboxylase]  (intracellular)
   Genes: KSE_65020 or KSE_72490 or KSE_72500 or KSE_72510 or KSE_26830 or KSE_29850
   KEGG R04386

8. biotin-carboxyl-carrier-protein:carbon-dioxide ligase (ADP-forming) (MNXR48675_i), EC 6.3.4.14
   ATP + bicarbonate + Holo-[carboxylase] ⇌ Carboxybiotin-carboxyl-carrier protein + ADP + phosphate  (intracellular)
   Genes: KSE_26830 or KSE_29850 or KSE_72510 or KSE_65020 or KSE_72490 or KSE_72500
   KEGG R04385

9. Tetrahydrosarcinapterin + Acetyl-CoA <=> 5-Methyl-H4SPT + CoA + CO (R10219_i), EC 2.3.1.-
   5,6,7,8-tetrahydrosarcinapterin + acetyl-CoA(4-) ⇌ 5-methyltetrahydrosarcinapterin(4-) + CoA + carbon monoxide(1+)  (intracellular)
   Genes: KSE_63920
   KEGG R10219

10. MNXR62625_i, EC 2.3.1.9
   CoA + β-ketovaleryl-CoA ⇌ acetyl-CoA(4-) + propanoyl-CoA  (intracellular)
   Genes: MetaCyc_GJFD_759_MONOMER or MetaCyc_GJFD_4726_MONOMER or MetaCyc_GJFD_5040_MONOMER

11. MNXR62331_i, EC 1.2.1.27
   H(+) + NADH(2-) + bicarbonate + propanoyl-CoA ⇌ CoA + H2O + NAD(+) + (S)-methylmalonate semialdehyde  (intracellular)
   Genes: MetaCyc_GJFD_5280_MONOMER

12. RXN-14056
   (R)-methylmalonate-semialdehyde ⇌ (S)-methylmalonate semialdehyde  (intracellular)

13. 2-Oxoglutarate dehydrogenase complex (MNXR595_i), EC 1.2.1.52, 1.2.4.2, 1.8.1.4, 2.3.1.61
   CoA + 2-oxoglutarate + NAD(+) ⇌ NADH(2-) + CO(2) + succinyl-CoA(5-)  (intracellular)
   Genes: KSE_10310 or KSE_22160 or KSE_22170 or KSE_29880 or KSE_45310 or KSE_45320 or KSE_49630 or KSE_61140
   KEGG R08549

14. 2-oxoglutarate:[dihydrolipoyllysine-residue succinyltransferase]-lipoyllysine 2-oxidoreductase (decarboxylating, acceptor-succinylating) (MNXR48458_i), EC 1.2.4.2
   2 H(+) + 2-oxoglutarate + Enzyme N6-(lipoyl)lysine ⇌ CO(2) + [Dihydrolipoyllysine-residue succinyltransferase] S-succinyldihydrolipoyllysine  (intracellular)
   Genes: KSE_10310 or KSE_22160 or KSE_22170 or KSE_29880 or KSE_45310 or KSE_45320 or KSE_49630 or KSE_61140
   KEGG R01700

15. RXN-13158.c (MNXR5662_i), EC 1.1.1.85
   NAD(+) + (2R,3S)-3-isopropylmalate(2-) ⇌ NADH(2-) + CO(2) + 4-methyl-2-oxopentanoate  (intracellular)
   Genes: KSE_51240 or MetaCyc_GJFD_5127_MONOMER
   KEGG R10052

16. 2-oxoglutarate:oxygen oxidoreductase (decarboxylating, ethylene-forming) (MNXR9562_i), EC 1.13.12.19
   2 H(+) + 2-oxoglutarate + dioxygen ⇌ 3 CO(2) + H2O + ethene  (intracellular)
   KEGG R09784

17. MNXR9564_i, EC 1.14.11.34
   H(+) + N(omega)-hydroxyarginine + CO(2) + succinate(2-) ⇌ 2-oxoglutarate + dioxygen + L-argininium(1+)  (intracellular)

18. MNXR62712_i, EC 2.6.1.-
   H(+) + 2-oxoglutarate + an aminated amine donor ⇌ L-glutamate + a deaminated amine donor  (intracellular)

19. MNXR62456_i, EC 2.6.1.-
   H(+) + an aminated amine donor + 3-[(1S)-cyclohex-3-en-1-yl)]-2-oxopropanoate ⇌ L-3-cyclohex-2'-enylalanine + a deaminated amine donor  (intracellular)

20. MNXR62457_i
   H(+) + 2 CoA + CO(2) + salinosporamide A ⇌ chloroethylmalonyl-CoA + L-3-cyclohex-2'-enylalanine + acetyl-CoA(4-)  (intracellular)
   Genes: MetaCyc_GJFD_7348_MONOMER

21. MNXR21672_i, EC 1.1.1.-
   NADH(2-) + 4-chloro-crotonyl-CoA + CO(2) ⇌ chloroethylmalonyl-CoA + NAD(+)  (intracellular)
   Genes: MetaCyc_GJFD_6558_MONOMER

22. L-Histidinol:NAD+ oxidoreductase (MNXR2968_i), EC 1.1.1.23
   3 H(+) + 2 NADH(2-) + L-histidine zwitterion ⇌ L-histidinol(1+) + H2O + 2 NAD(+)  (intracellular)
   Genes: KSE_20700 or MetaCyc_GJFD_2057_MONOMER
   KEGG R01158

23. MNXR23444_i, EC 1.14.99.40
   H(+) + NADH(2-) + FMNH2 + dioxygen ⇌ 5,6-dimethylbenzimidazole + D-erythrose 4-phosphate(2-) + unknown + NAD(+)  (intracellular)
   Genes: MetaCyc_GJFD_1460_MONOMER

24. RXN-13872
   NAD(+) ⇌ cyclic ADP-ribose: C15H20N5O13P2 + nicotinamide  (intracellular)

25. RXN-13873
   cyclic ADP-ribose: C15H20N5O13P2 + H2O ⇌ ADP-D-ribose + H(+)  (intracellular)

26. MNXR37719_i, EC 1.5.1.-
   5,6,7,8-tetrahydrobiopterin + NAD(+) ⇌ H(+) + NADH(2-) + 7,8-dihydrobiopterin  (intracellular)

27. MNXR37718_i, EC 4.2.1.96
   4a-hydroxytetrahydrobiopterin ⇌ H2O + 7,8-dihydrobiopterin  (intracellular)
   Genes: MetaCyc_GJFD_5735_MONOMER

28. MNXR20704_i, EC 1.2.1.3
   H2O + octanal + NAD(+) ⇌ 2 H(+) + NADH(2-) + octanoate  (intracellular)
   Genes: MetaCyc_GJFD_401_MONOMER or MetaCyc_GJFD_877_MONOMER or MetaCyc_GJFD_1337_MONOMER or MetaCyc_GJFD_2027_MONOMER or MetaCyc_GJFD_2758_MONOMER or MetaCyc_GJFD_3008_MONOMER or MetaCyc_GJFD_3009_MONOMER or MetaCyc_GJFD_5272_MONOMER or MetaCyc_GJFD_5278_MONOMER or MetaCyc_GJFD_5304_MONOMER or MetaCyc_GJFD_6686_MONOMER

29. MNXR22349_i
   NADH(2-) + H2O ⇌ (6R)-6beta-hydroxy-1,4,5,6-tetrahydronicotinamide adenine dinucleotide  (intracellular)

30. MNXR22348_i
   NADH(2-) + H2O ⇌ (6S)-6beta-hydroxy-1,4,5,6-tetrahydronicotinamide adenine dinucleotide  (intracellular)

31. MNXR21665_i
   H(+) + NADH(2-) + 5-chloro-5-deoxy-D-ribono-γ-lactone ⇌ 5-chloro-5-deoxy-D-ribose + NAD(+)  (intracellular)
   Genes: MetaCyc_GJFD_400_MONOMER

32. MNXR21668_i, EC 3.1.3.-
   5-chloro-5-deoxy-D-ribose + phosphate ⇌ 5-chloro-5-deoxyribose 1-phosphate + H2O  (intracellular)

33. MNXR21667_i, EC 2.4.2.1
   5'-chloro-5'-deoxyadenosine + phosphate ⇌ 5-chloro-5-deoxyribose 1-phosphate + adenine  (intracellular)
   Genes: MetaCyc_GJFD_2990_MONOMER

34. MNXR20082_i, EC 3.2.2.7
   H2O + adenosine ⇌ adenine + aldehydo-D-ribose  (intracellular)

35. MNXR24255_i
   beta-D-ribose ⇌ aldehydo-D-ribose  (intracellular)

36. MNXR5507_i, EC 3.2.2.-
   H2O + cytidine ⇌ aldehydo-D-ribose + cytosine  (intracellular)

37. MNXR22786_i
   H(+) + ribose-1-arsenate + dihydrolipoate ⇌ lipoate + aldehydo-D-ribose + arsenite(1-)  (intracellular)
   Genes: MetaCyc_GJFD_1187_MONOMER or MetaCyc_GJFD_2298_MONOMER

38. MNXR6175_i, EC 3.2.2.3
   H2O + uridine ⇌ uracil + aldehydo-D-ribose  (intracellular)

39. MNXR62118_i, EC 2.7.1.15
   H(+) + ADP + D-ribose 5-phosphate ⇌ aldehydo-D-ribose + ATP  (intracellular)
   Genes: MetaCyc_GJFD_1477_MONOMER

40. MNXR24172_i, EC 3.2.2.1
   H2O + guanosine ⇌ aldehydo-D-ribose + guanine  (intracellular)

41. MNXR24137_i, EC 3.2.2.27
   uracil + an AP(apurinic or apyrimidinic) site created by glycosylic bond cleavage ⇌ a DNA with uracil  (intracellular)
   Genes: MetaCyc_GJFD_348_MONOMER or MetaCyc_GJFD_2782_MONOMER or MetaCyc_GJFD_5621_MONOMER

42. MNXR24028_i, EC 1.20.4.1
   H2O + arsenite(1-) + an oxidized glutaredoxin ⇌ a reduced glutaredoxin + arsenate(2-)  (intracellular)
   Genes: MetaCyc_GJFD_1187_MONOMER or MetaCyc_GJFD_2298_MONOMER

43. MNXR37677_i, EC 2.4.2.1
   purine ribonucleoside + arsenate(2-) ⇌ ribose-1-arsenate + purine nucleobase  (intracellular)
   Genes: MetaCyc_GJFD_2990_MONOMER

44. RXN-14029
   a purine 2'-deoxyribonucleoside: + phosphate ⇌ purine nucleobase + 2-deoxy-alpha-D-ribose 1-phosphate(2-)  (intracellular)
   Genes: MetaCyc_GJFD_2990_MONOMER

45. MNXR37237_i, EC 2.4.2.1
   purine ribonucleoside + phosphate ⇌ alpha-D-ribose 1-phosphate(2-) + purine nucleobase  (intracellular)
   Genes: MetaCyc_GJFD_2990_MONOMER

46. MNXR21687_i, EC 2.4.2.1
   5'-deoxy-5'-fluoroadenosine + phosphate ⇌ 5-fluoro-5-deoxy-D-ribose-1-phosphate + adenine  (intracellular)
   Genes: MetaCyc_GJFD_2990_MONOMER

47. MNXR21688_i, EC 5.3.1.-
   5-fluoro-5-deoxy-D-ribose-1-phosphate ⇌ 5-fluoro-5-deoxy-d-ribulose-1-phosphate  (intracellular)

48. MNXR21689_i
   fluoroacetaldehyde + glycerone phosphate ⇌ 5-fluoro-5-deoxy-d-ribulose-1-phosphate  (intracellular)

49. MNXR62107_i, EC 1.8.1.-
   H2O + NAD(+) + a primary alcohol ⇌ H(+) + NADH(2-) + alkyl hydroperoxide  (intracellular)
   Genes: MetaCyc_GJFD_4773_MONOMER or MetaCyc_GJFD_4774_MONOMER

50. MNXR63926_i, EC 1.11.1.15
   thioredoxin + alkyl hydroperoxide ⇌ thioredoxin disulfide + H2O + a primary alcohol  (intracellular)
   Genes: MetaCyc_GJFD_2461_MONOMER or MetaCyc_GJFD_2776_MONOMER or MetaCyc_GJFD_2804_MONOMER

51. MNXR61450_i, EC 1.11.1.15
   [protein]-disulfide + H2O + a primary alcohol ⇌ alkyl hydroperoxide + 2 peptidyl-cysteine  (intracellular)
   Genes: MetaCyc_GJFD_2461_MONOMER or MetaCyc_GJFD_2804_MONOMER

52. MNXR57437_i, EC 1.11.2.3
   A + alkyl hydroperoxide ⇌ 2 a primary alcohol  (intracellular)
   Genes: MetaCyc_GJFD_314_MONOMER or MetaCyc_GJFD_482_MONOMER or MetaCyc_GJFD_1763_MONOMER or MetaCyc_GJFD_4094_MONOMER

53. alcohol:azurin oxidoreductase (MNXR37389_i), EC 1.1.9.1
   a primary alcohol + an oxidized azurin ⇌ aldehyde + a reduced azurin  (intracellular)
   Genes: MetaCyc_GJFD_2307_MONOMER or MetaCyc_GJFD_2758_MONOMER or MetaCyc_GJFD_5710_MONOMER or MetaCyc_GJFD_6637_MONOMER or MetaCyc_GJFD_6648_MONOMER
   KEGG R09480

54. aldehyde:NADP+ oxidoreductase (MNXR7114_i), EC 1.2.1.4, 1.2.1.5
   H2O + aldehyde + NADP(+) ⇌ 2 H(+) + NADPH + fatty acid anion  (intracellular)
   Genes: MetaCyc_GJFD_401_MONOMER or MetaCyc_GJFD_877_MONOMER or MetaCyc_GJFD_1337_MONOMER or MetaCyc_GJFD_2027_MONOMER or MetaCyc_GJFD_2758_MONOMER or MetaCyc_GJFD_3008_MONOMER or MetaCyc_GJFD_3009_MONOMER or MetaCyc_GJFD_5272_MONOMER or MetaCyc_GJFD_5278_MONOMER or MetaCyc_GJFD_5304_MONOMER or MetaCyc_GJFD_6686_MONOMER
   KEGG R00634

55. Acyl phosphate phosphohydrolase (MNXR6741_i), EC 3.6.1.7
   H(+) + fatty acid anion + phosphate ⇌ acyl monophosphate + H2O  (intracellular)
   Genes: MetaCyc_GJFD_249_MONOMER or MetaCyc_GJFD_5180_MONOMER
   KEGG R00539

56. Monocarboxylic acid amide amidohydrolase (MNXR35946_i), EC 3.5.1.4
   H2O + monocarboxylic acid amide ⇌ H(+) + NH4(+) + fatty acid anion  (intracellular)
   Genes: MetaCyc_GJFD_1056_MONOMER or MetaCyc_GJFD_4167_MONOMER
   KEGG R03909

57. N-Acyl-D-amino acid amidohydrolase (MNXR7062_i), EC 3.5.1.81
   H2O + a N-acyl-D-amino acid ⇌ fatty acid anion + a D-amino acid  (intracellular)
   Genes: MetaCyc_GJFD_6493_MONOMER
   KEGG R02192

58. Acyl-CoA hydrolase (MNXR10704_i), EC 3.1.2.18, 3.1.2.19, 3.1.2.20
   H2O + acyl-CoA ⇌ H(+) + CoA + fatty acid anion  (intracellular)
   Genes: MetaCyc_GJFD_5781_MONOMER or MetaCyc_GJFD_6414_MONOMER or MetaCyc_GJFD_7357_MONOMER
   KEGG R00383

59. MNXR64184_i, EC 3.1.1.13
   H2O + steryl ester ⇌ H(+) + fatty acid anion + sterol  (intracellular)
   Genes: MetaCyc_GJFD_5061_MONOMER or MetaCyc_GJFD_6888_MONOMER

60. Carboxylic-ester hydrolase (MNXR59173_i), EC 3.1.1.1
   H(+) + fatty acid anion + a primary alcohol ⇌ carboxylic ester + H2O  (intracellular)
   Genes: MetaCyc_GJFD_6843_MONOMER
   KEGG R00630

61. MNXR63351_i
   2 H(+) + H2O + dioxygen + 4-Imidazolone-5-propanoate ⇌ NH4(+) + formate + 4-oxoglutaramate  (intracellular)

62. MNXR37029_i, EC 3.5.1.9
   H2O + N-formylkynurenine ⇌ 3 H(+) + L-kynurenine zwitterion + formate  (intracellular)
   Genes: MetaCyc_GJFD_3830_MONOMER

63. Formyl-L-methionyl peptide amidohydrolase (MNXR7342_i), EC 3.5.1.88
   H2O + formyl-L-methionyl peptide ⇌ H(+) + formate + methionyl peptide  (intracellular)
   Genes: MetaCyc_GJFD_1356_MONOMER or MetaCyc_GJFD_4926_MONOMER
   KEGG R05635

64. MNXR22864_i
   H2O + formyl-isoglutamine ⇌ formate + L-isoglutamine  (intracellular)

65. GTP 7,8-8,9-dihydrolase (MNXR2834_i), EC 3.5.4.16
   H2O + GTP ⇌ H(+) + formate + 7,8-dihydroneopterin 3'-triphosphate(4-)  (intracellular)
   Genes: MetaCyc_GJFD_4382_MONOMER
   KEGG R00424

66. MNXR3633_i
   H(+) + formate + mycothiol ⇌ S-formylmycothiol + H2O  (intracellular)

67. S-(hydroxymethyl)mycothiol:NAD+ oxidoreductase (MNXR3463_i), EC 1.1.1.306
   H(+) + NADH(2-) + S-formylmycothiol ⇌ S-(hydroxymethyl)mycothiol + NAD(+)  (intracellular)
   Genes: MetaCyc_GJFD_647_MONOMER
   KEGG R09129

68. MNXR22760_i, EC 1.1.1.306
   formaldehyde + mycothiol ⇌ S-(hydroxymethyl)mycothiol  (intracellular)

69. MNXR21100_i, EC 1.1.1.1
   H(+) + NADH(2-) + 3-methoxy-4-hydroxyphenylglycolaldehyde ⇌ 3-methoxy-4-hydroxyphenylglycol + NAD(+)  (intracellular)
   Genes: MetaCyc_GJFD_2307_MONOMER or MetaCyc_GJFD_2758_MONOMER or MetaCyc_GJFD_5710_MONOMER or MetaCyc_GJFD_6637_MONOMER or MetaCyc_GJFD_6648_MONOMER

70. MNXR22914_i, EC 1.1.1.1
   H(+) + NADH(2-) + 3-methylthiopropanal ⇌ 3-methylthiopropanol + NAD(+)  (intracellular)
   Genes: MetaCyc_GJFD_2307_MONOMER or MetaCyc_GJFD_2758_MONOMER or MetaCyc_GJFD_5710_MONOMER or MetaCyc_GJFD_6637_MONOMER or MetaCyc_GJFD_6648_MONOMER

71. Secondary_alcohol:NAD+ oxidoreductase (MNXR8926_i), EC 1.1.1.1, 1.1.1.-
   H(+) + NADH(2-) + ketone ⇌ a secondary alcohol + NAD(+)  (intracellular)
   Genes: MetaCyc_GJFD_151_MONOMER or MetaCyc_GJFD_2307_MONOMER or MetaCyc_GJFD_2388_MONOMER or MetaCyc_GJFD_2758_MONOMER or MetaCyc_GJFD_5710_MONOMER or MetaCyc_GJFD_6637_MONOMER or MetaCyc_GJFD_6648_MONOMER
   KEGG R00624

72. RXN66-478
   phytol + NAD(+) ⇌ phytenal: C20H38O + NADH(2-) + H(+)  (intracellular)
   Genes: MetaCyc_GJFD_2307_MONOMER or MetaCyc_GJFD_2758_MONOMER or MetaCyc_GJFD_5710_MONOMER or MetaCyc_GJFD_6637_MONOMER or MetaCyc_GJFD_6648_MONOMER

73. 3-Methylbutanol:NAD(P) oxidoreductase (MNXR16261_i), EC 1.1.1.1, 1.1.1.265
   H(+) + NADH(2-) + 3-methylbutanal ⇌ isoamylol + NAD(+)  (intracellular)
   Genes: MetaCyc_GJFD_2307_MONOMER or MetaCyc_GJFD_2758_MONOMER or MetaCyc_GJFD_5710_MONOMER or MetaCyc_GJFD_6637_MONOMER or MetaCyc_GJFD_6648_MONOMER
   KEGG R05685

74. MNXR22689_i, EC 1.1.1.1
   H(+) + NADH(2-) + 3-indoleglycolaldehyde ⇌ NAD(+) + indole-3-glycol  (intracellular)
   Genes: MetaCyc_GJFD_2307_MONOMER or MetaCyc_GJFD_2758_MONOMER or MetaCyc_GJFD_5710_MONOMER or MetaCyc_GJFD_6637_MONOMER or MetaCyc_GJFD_6648_MONOMER

75. MNXR22890_i, EC 1.1.1.1
   H(+) + NADH(2-) + isobutyraldehyde ⇌ isobutanol + NAD(+)  (intracellular)
   Genes: MetaCyc_GJFD_2307_MONOMER or MetaCyc_GJFD_2758_MONOMER or MetaCyc_GJFD_5710_MONOMER or MetaCyc_GJFD_6637_MONOMER or MetaCyc_GJFD_6648_MONOMER

76. MNXR22908_i, EC 1.1.1.1
   H(+) + NADH(2-) + 2-methylbutanal ⇌ 2-methylbutan-1-ol + NAD(+)  (intracellular)
   Genes: MetaCyc_GJFD_2307_MONOMER or MetaCyc_GJFD_2758_MONOMER or MetaCyc_GJFD_5710_MONOMER or MetaCyc_GJFD_6637_MONOMER or MetaCyc_GJFD_6648_MONOMER

77. MNXR26379_i, EC 1.17.1.4
   2 H(+) + NADH(2-) + urate ⇌ 9H-xanthine + H2O + NAD(+)  (intracellular)
   Genes: MetaCyc_GJFD_6393_MONOMER

78. MNXR21032_i, EC 1.1.1.1
   H(+) + NADH(2-) + (5-hydroxyindol-3-yl)acetaldehyde ⇌ NAD(+) + 5-hydroxytryptophol  (intracellular)
   Genes: MetaCyc_GJFD_2307_MONOMER or MetaCyc_GJFD_2758_MONOMER or MetaCyc_GJFD_5710_MONOMER or MetaCyc_GJFD_6637_MONOMER or MetaCyc_GJFD_6648_MONOMER

79. fluoroacetaldehyde:NAD+ oxidoreductase (MNXR8037_i), EC 1.2.1.69
   H2O + fluoroacetaldehyde + NAD(+) ⇌ 2 H(+) + NADH(2-) + fluoroacetate  (intracellular)
   KEGG R07156

80. NADH:acceptor oxidoreductase (MNXR56309_i), EC 1.6.99.3, 1.6.99.5
   H(+) + NADH(2-) + an oxidized electron acceptor ⇌ AH2 + NAD(+)  (intracellular)
   Genes: MetaCyc_GJFD_3290_MONOMER or MetaCyc_GJFD_3291_MONOMER or MetaCyc_GJFD_3292_MONOMER or MetaCyc_GJFD_3293_MONOMER or MetaCyc_GJFD_3294_MONOMER or MetaCyc_GJFD_3295_MONOMER or MetaCyc_GJFD_3296_MONOMER or MetaCyc_GJFD_3298_MONOMER or MetaCyc_GJFD_3299_MONOMER or MetaCyc_GJFD_3393_MONOMER or MetaCyc_GJFD_4515_MONOMER or MetaCyc_GJFD_4516_MONOMER or MetaCyc_GJFD_4517_MONOMER or MetaCyc_GJFD_4518_MONOMER or MetaCyc_GJFD_4519_MONOMER or MetaCyc_GJFD_4520_MONOMER or MetaCyc_GJFD_4521_MONOMER or MetaCyc_GJFD_4522_MONOMER or MetaCyc_GJFD_4523_MONOMER or MetaCyc_GJFD_4524_MONOMER or MetaCyc_GJFD_4525_MONOMER or MetaCyc_GJFD_4526_MONOMER or MetaCyc_GJFD_4527_MONOMER or MetaCyc_GJFD_4528_MONOMER or MetaCyc_GJFD_3297_MONOMER
   KEGG R00281

81. succinate:acceptor oxidoreductase (MNXR56677_i), EC 1.3.99.1
   AH2 + fumarate(2-) ⇌ succinate(2-) + an oxidized electron acceptor  (intracellular)
   Genes: KSE_30390 or KSE_30400 or KSE_30410 or KSE_30420 or KSE_71970 or KSE_71980 or KSE_71990 or MetaCyc_GJFD_3037_MONOMER or MetaCyc_GJFD_7199_MONOMER
   KEGG R00412

82. MNXR63289_i
   H(+) + 2-acetyllactate + an oxidized electron acceptor ⇌ CO(2) + butane-2,3-dione + AH2  (intracellular)

83. MNXR62455_i
   AH2 + 3-(cyclohexa-1,3-dien-1-yl)-2-oxopropanoate ⇌ an oxidized electron acceptor + 3-[(1S)-cyclohex-3-en-1-yl)]-2-oxopropanoate  (intracellular)

84. MNXR62454_i
   AH2 + prephenate ⇌ dehydroprephenate + an oxidized electron acceptor  (intracellular)

85. MNXR21674_i
   H(+) + dehydroprephenate ⇌ CO(2) + H2O + 3-(cyclohexa-1,3-dien-1-yl)-2-oxopropanoate  (intracellular)

86. R03758 (MNXR731_i), EC 1.1.1.103
   2 H(+) + L-2-amino-3-oxobutanoate ⇌ ammonioacetone + CO(2)  (intracellular)
   KEGG R03758

87. MNXR9219_i, EC 2.1.1.196
   2 H(+) + S-adenosyl-L-methionine + cobalt-precorrin-7 ⇌ CO(2) + S-adenosyl-L-homocysteine + cobalt-precorrin-8x  (intracellular)

88. MNXR37818_i
   cobalt-precorrin-8x ⇌ cobyrinate  (intracellular)
   Genes: MetaCyc_GJFD_6485_MONOMER

89. MNXR63614_i, EC 6.3.5.11
   2 H2O + 2 ATP + 2 L-glutamine zwitterion + cobyrinate ⇌ 3 H(+) + 2 ADP + 2 L-glutamate + 2 phosphate + cob(II)yrinic acid a,c diamide(4-)  (intracellular)
   Genes: MetaCyc_GJFD_5650_MONOMER

90. MNXR62101_i, EC 1.16.8.1
   3 H(+) + flavin mononucleotide + 2 cob(I)yrinate a,c-diamide ⇌ FMNH2 + 2 cob(II)yrinic acid a,c diamide(4-)  (intracellular)
   Genes: MetaCyc_GJFD_1460_MONOMER

91. MNXR63996_i
   2 H(+) + NADH(2-) + actinorhodin intermediate + dioxygen + flavin mononucleotide ⇌ actinorhodin + FMNH2 + NAD(+)  (intracellular)

92. MNXR55407_i, EC 1.14.14.5
   H(+) + butanal + H2O + flavin mononucleotide + HSO(3)(-) ⇌ FMNH2 + dioxygen + butane-1-sulfonate  (intracellular)
   Genes: MetaCyc_GJFD_671_MONOMER or MetaCyc_GJFD_674_MONOMER or MetaCyc_GJFD_1297_MONOMER or MetaCyc_GJFD_1339_MONOMER or MetaCyc_GJFD_4979_MONOMER or MetaCyc_GJFD_6298_MONOMER or MetaCyc_GJFD_7024_MONOMER

93. MNXR55404_i, EC 1.14.14.5
   H(+) + H2O + glycolaldehyde + flavin mononucleotide + HSO(3)(-) ⇌ 2-hydroxyethane-1-sulfonate + FMNH2 + dioxygen  (intracellular)
   Genes: MetaCyc_GJFD_671_MONOMER or MetaCyc_GJFD_674_MONOMER or MetaCyc_GJFD_1297_MONOMER or MetaCyc_GJFD_1339_MONOMER or MetaCyc_GJFD_4979_MONOMER or MetaCyc_GJFD_6298_MONOMER or MetaCyc_GJFD_7024_MONOMER

94. L-phenylalanine,tetrahydrobiopterin:oxygen oxidoreductase(4-hydroxylating) (MNXR4244_i), EC 1.14.16.1
   5,6,7,8-tetrahydrobiopterin + dioxygen + L-phenylalanine ⇌ 4a-hydroxytetrahydrobiopterin + L-tyrosine zwitterion  (intracellular)
   KEGG R07211

95. R07465 (MNXR17319_i)
   2-iminoacetate + C15815 + L-tyrosine zwitterion ⇌ 4-methyl-5-(2-phosphonatooxyethyl)thiazole(2-)  (intracellular)
   Genes: KSE_21500
   KEGG R07465

96. R07464 (MNXR17318_i)
   4-methyl-5-(2-phosphonatooxyethyl)thiazole(2-) ⇌ C15815 + 1-deoxy-D-xylulose 5-phosphate(2-) + L-tyrosine zwitterion  (intracellular)
   Genes: KSE_21500
   KEGG R07464

97. RXN-14007
   1-methylthio-xylulose 5-phosphate: C6H11O7PS + 2 H(+) ⇌ 1-deoxy-D-xylulose 5-phosphate(2-) + methanethiol  (intracellular)

98. O-acetyl-L-homoserine:methanethiol 3-amino-3-carboxypropyltransferase (MNXR585_i), EC 2.5.1.49, 4.2.99.10
   H(+) + acetate + L-methionine zwitterion ⇌ methanethiol + O-acetyl-L-homoserine zwitterion  (intracellular)
   Genes: MetaCyc_GJFD_6657_MONOMER or MetaCyc_GJFD_7290_MONOMER
   KEGG R00651

99. MNXR24802_i, EC 2.8.1.10
   2-iminoacetate + 1-deoxy-D-xylulose 5-phosphate(2-) + a thiocarboxy-adenylated-[ThiS-Protein] ⇌ a ThiS sulfur-carrier protein + 2 H2O + (R,Z)- 2-(2-carboxy-4-methylthiazol-5(2H)-ylidene)ethyl phosphate  (intracellular)

100. MNXR24017_i, EC 2.7.7.73
   diphosphate(3-) + a carboxy-adenylated-[ThiS sulfur-carrier protein] ⇌ a ThiS sulfur-carrier protein + ATP  (intracellular)

101. MNXR62641_i, EC 2.5.1.3
   2 H(+) + 2-Methyl-4-amino-5-hydroxymethylpyrimidine diphosphate + (R,Z)- 2-(2-carboxy-4-methylthiazol-5(2H)-ylidene)ethyl phosphate ⇌ diphosphate(3-) + CO(2) + thiamine(1+) monophosphate(2-)  (intracellular)
   Genes: MetaCyc_GJFD_2132_MONOMER

102. MNXR11510_i, EC 6.3.4.6
   2 H(+) + urea-1-carboxylate + ADP + phosphate ⇌ urea + CO(2) + H2O + ATP  (intracellular)
   Genes: MetaCyc_GJFD_5077_MONOMER

103. MNXR62871_i, EC 4.1.1.-
   H(+) + 3-oxo monocarboxylic acid ⇌ CO(2) + methyl ketone  (intracellular)

104. MNXR63219_i
   H(+) + a 2(R)-hydroperoxy fatty acid ⇌ CO(2) + H2O + fatty aldehyde  (intracellular)

105. MNXR64148_i, EC 1.2.1.-
   H2O + fatty aldehyde + NAD(+) ⇌ 2 H(+) + NADH(2-) + a straight chain 2,3,4-saturated fatty acid  (intracellular)

106. MNXR64149_i, EC 6.2.1.-
   diphosphate(3-) + AMP + a straight chain 2,3,4-saturated fatty acyl CoA ⇌ CoA + ATP + a straight chain 2,3,4-saturated fatty acid  (intracellular)
   Genes: MetaCyc_GJFD_679_MONOMER or MetaCyc_GJFD_1533_MONOMER or MetaCyc_GJFD_1537_MONOMER or MetaCyc_GJFD_1676_MONOMER or MetaCyc_GJFD_1705_MONOMER or MetaCyc_GJFD_2156_MONOMER or MetaCyc_GJFD_2558_MONOMER or MetaCyc_GJFD_2713_MONOMER or MetaCyc_GJFD_3748_MONOMER or MetaCyc_GJFD_5431_MONOMER or MetaCyc_GJFD_5903_MONOMER or MetaCyc_GJFD_5914_MONOMER or MetaCyc_GJFD_6066_MONOMER or MetaCyc_GJFD_6285_MONOMER or MetaCyc_GJFD_6513_MONOMER or MetaCyc_GJFD_6518_MONOMER or MetaCyc_GJFD_6741_MONOMER or MetaCyc_GJFD_6746_MONOMER or MetaCyc_GJFD_7343_MONOMER or MetaCyc_GJFD_7406_MONOMER or MetaCyc_GJFD_7486_MONOMER

107. MNXR62675_i, EC 1.2.1.-
   H(+) + NADH(2-) + propanoyl-CoA ⇌ CoA + NAD(+) + propanal  (intracellular)
   Genes: MetaCyc_GJFD_2354_MONOMER

108. MNXR62693_i, EC 1.2.1.-
   4 H(+) + NADH(2-) + 3-oxocholest-4-en-26-oate ⇌ 3-oxocholest-4-en-26-al + H2O + NAD(+)  (intracellular)
   Genes: MetaCyc_GJFD_6171_MONOMER

109. MNXR62694_i, EC 1.1.1.-
   H(+) + NADH(2-) + dioxygen + 3-oxocholest-4-en-26-ol ⇌ 3-oxocholest-4-en-26-al + 2 H2O + NAD(+)  (intracellular)
   Genes: MetaCyc_GJFD_6171_MONOMER

110. MNXR3068_i, EC 1.1.1.286, 1.1.1.41
   D-threo-isocitrate(3-) + NAD(+) ⇌ NADH(2-) + CO(2) + 2-oxoglutarate  (intracellular)
   Genes: MetaCyc_GJFD_6033_MONOMER

111. MNXR61480_i, EC 1.2.7.3
   CO(2) + 2 reduced ferredoxin + succinyl-CoA ⇌ CoA + 2 oxidized ferredoxin + 2-oxoglutarate  (intracellular)
   Genes: MetaCyc_GJFD_4531_MONOMER or MetaCyc_GJFD_4532_MONOMER

112. MNXR3069_i, EC 1.1.1.42
   D-threo-isocitrate(3-) + NADP(+) ⇌ CO(2) + 2-oxoglutarate + NADPH  (intracellular)
   Genes: MetaCyc_GJFD_984_MONOMER or MetaCyc_GJFD_6033_MONOMER

113. L-Glutamate:oxygen oxidoreductase (deaminating) (MNXR33335_i), EC 1.4.3.11
   H2O + dioxygen + L-glutamate ⇌ NH4(+) + 2-oxoglutarate + hydrogen peroxide  (intracellular)
   Genes: MetaCyc_GJFD_6578_MONOMER
   KEGG R00250

114. MNXR61625_i
   CoA + 2-oxoglutarate + NAD(+) ⇌ NADH(2-) + CO(2) + succinyl-CoA  (intracellular)
   Genes: MetaCyc_GJFD_4964_MONOMER or MetaCyc_GJFD_5936_MONOMER

115. MNXR64155_i, EC 2.8.3.5
   acetoacetate + succinyl-CoA ⇌ succinate(2-) + acetoacetyl-CoA  (intracellular)

116. MNXR61851_i, EC 2.3.1.9
   CoA + acetoacetyl-CoA ⇌ 2 acetyl-CoA(4-)  (intracellular)
   Genes: MetaCyc_GJFD_759_MONOMER or MetaCyc_GJFD_4726_MONOMER or MetaCyc_GJFD_5040_MONOMER

117. MNXR62028_i, EC 2.3.1.9
   CoA + 2-methylacetoacetyl-CoA(4-) ⇌ acetyl-CoA(4-) + propanoyl-CoA  (intracellular)
   Genes: MetaCyc_GJFD_759_MONOMER or MetaCyc_GJFD_4726_MONOMER or MetaCyc_GJFD_5040_MONOMER

118. MNXR62679_i, EC 2.3.1.-
   androstenedione + propanoyl-CoA ⇌ 3-oxo-23,24-bisnorchol-4-en-17-ol-22-oyl-CoA  (intracellular)

119. MNXR22339_i, EC 4.2.1.-
   3-oxo-23,24-bisnorchol-4,17(20)-dien-22-oyl-CoA + H2O ⇌ 3-oxo-23,24-bisnorchol-4-en-17-ol-22-oyl-CoA  (intracellular)

120. MNXR62672_i, EC 2.3.1.176
   CoA + 3,24-dioxocholest-4-en-26-oyl-CoA ⇌ 3-oxochol-4-en-24-oyl-CoA + propanoyl-CoA  (intracellular)
   Genes: MetaCyc_GJFD_1877_MONOMER

121. MNXR62673_i, EC 1.3.99.-
   3-oxochol-4-en-24-oyl-CoA + an oxidized electron acceptor ⇌ 3-oxochol-4,22-dien-24-oyl-CoA + AH2  (intracellular)

122. MNXR22323_i, EC 4.2.1.-
   3-oxochol-4,22-dien-24-oyl-CoA + H2O ⇌ 22-hydroxy-3-oxochol-4-en-24-oyl-CoA  (intracellular)

123. MNXR22324_i, EC 1.1.1.35
   H(+) + NADH(2-) + 3,22-dioxochol-4-en-24-oyl-CoA ⇌ NAD(+) + 22-hydroxy-3-oxochol-4-en-24-oyl-CoA  (intracellular)
   Genes: MetaCyc_GJFD_5665_MONOMER or MetaCyc_GJFD_6550_MONOMER

124. MNXR5767_i, EC 1.1.1.-, 1.1.1.41
   H(+) + NADH(2-) + oxalatosuccinate(3-) ⇌ D-threo-isocitrate(3-) + NAD(+)  (intracellular)
   Genes: MetaCyc_GJFD_6033_MONOMER

125. MNXR3074_i, EC 4.1.3.1
   D-threo-isocitrate(3-) ⇌ succinate(2-) + glyoxylate  (intracellular)
   Genes: MetaCyc_GJFD_6330_MONOMER

126. glycine:NAD+ oxidoreductase (deaminating) (MNXR7278_i), EC 1.4.1.1, 1.4.1.10
   H2O + glycine + NAD(+) ⇌ H(+) + NADH(2-) + NH4(+) + glyoxylate  (intracellular)
   Genes: MetaCyc_GJFD_1509_MONOMER
   KEGG R00365

127. MNXR62931_i, EC 1.4.3.19
   H(+) + 2-iminoacetate + H2O ⇌ NH4(+) + glyoxylate  (intracellular)

128. sarcosine:oxygen oxidoreductase (deaminating) (MNXR8029_i), EC 1.4.3.19
   H2O + sarcosine + dioxygen ⇌ hydrogen peroxide + methylammonium + glyoxylate  (intracellular)
   Genes: MetaCyc_GJFD_2135_MONOMER
   KEGG R05862

129. N-ethylglycine:oxygen oxidoreductase (deaminating) (MNXR8030_i), EC 1.4.3.19
   H2O + N-ethylglycine zwitterion + dioxygen ⇌ hydrogen peroxide + glyoxylate + ethylamine  (intracellular)
   Genes: MetaCyc_GJFD_2135_MONOMER
   KEGG R05863

130. MNXR22522_i
   2 H2O + acetyl-CoA(4-) ⇌ 5 H(+) + CoA + glyoxylate  (intracellular)

131. pesudooxynicotine oxidase (MNXR61355_i), EC 1.4.3.24
   H2O + dioxygen + pseudooxynicotine ⇌ 4-oxo-4-(pyridin-3-yl)butanal + hydrogen peroxide + methylammonium  (intracellular)
   KEGG R10103

132. 3-succinoylsemialdehyde-pyridine dehydrogenase (MNXR61357_i), EC 1.2.1.83
   2 H(+) + NADPH + 4-oxo-4-(pyridin-3-yl)butanoate ⇌ 4-oxo-4-(pyridin-3-yl)butanal + H2O + NADP(+)  (intracellular)
   KEGG R10105

133. (6E)-8-oxogeraniol:NADP+ oxidoreductase (MNXR19113_i), EC 1.1.1.-, 1.1.1.324
   H(+) + (6E)-8-oxogeranial + NADPH ⇌ (6E)-8-oxogeraniol + NADP(+)  (intracellular)
   KEGG R09929

134. MNXR52397_i, EC 1.14.13.-
   H2O + NADPH + magnesium-protoporphyrin IX 13-monomethyl ester ⇌ 3 H(+) + NADP(+) + 131-hydroxy-magnesium-protoporphyrin IX 13-monomethyl ester  (intracellular)

135. MNXR37827_i, EC 1.14.13.-
   3 H(+) + NADP(+) + 131-oxo-magnesium-protoporphyrin IX 13-monomethyl ester ⇌ NADPH + 131-hydroxy-magnesium-protoporphyrin IX 13-monomethyl ester  (intracellular)

136. (6E)-8-hydroxygeranial:NADP+ oxidoreductase (MNXR19111_i), EC 1.1.1.-, 1.1.1.324
   H(+) + (6E)-8-oxogeranial + NADPH ⇌ (6E)-8-hydroxygeranial + NADP(+)  (intracellular)
   KEGG R09927

137. RXN-14014
   (S)-2,3,4,5-tetrahydrodipicolinate(2-) + NADP(+) + H2O ⇌ (4S)-4-hydroxy-2,3,4,5-tetrahydro-(2S)-dipicolinate + NADPH + H(+)  (intracellular)
   Genes: MetaCyc_GJFD_5338_MONOMER

138. MNXR1262_i
   H(+) + cobalt-precorrin-6A + NADPH ⇌ cobalt-precorrin-6B + NADP(+)  (intracellular)
   Genes: MetaCyc_GJFD_6487_MONOMER

139. MNXR17541_i, EC 2.1.1.-
   H(+) + S-adenosyl-L-homocysteine + cobalt-precorrin-7 ⇌ S-adenosyl-L-methionine + cobalt-precorrin-6B  (intracellular)

140. MNXR57541_i, EC 2.1.1.221
   H(+) + S-adenosyl-L-homocysteine + N1-methylguanine9 in tRNA ⇌ guanine9 in tRNA + S-adenosyl-L-methionine  (intracellular)
   Genes: MetaCyc_GJFD_5198_MONOMER

141. MNXR57540_i, EC 2.1.1.228
   H(+) + S-adenosyl-L-homocysteine + N1-methylguanine37 in tRNA ⇌ guanine37 in tRNA + S-adenosyl-L-methionine  (intracellular)
   Genes: MetaCyc_GJFD_5198_MONOMER

142. MNXR49917_i, EC 1.97.1.4
   S-adenosyl-L-methionine + a reduced flavodoxin + a [formate C acetyltransferase]-glycine ⇌ a [formate C acetyltransferase]-glycin -2-yl radical + a flavodoxin semiquinone + 5'-deoxyadenosine + L-methionine zwitterion  (intracellular)
   Genes: MetaCyc_GJFD_2760_MONOMER

143. MNXR63990_i, EC 2.8.1.8
   2 5'-deoxyadenosine + 2 L-methionine zwitterion + a [lipoyl-carrier protein] N6-lipoyl-L-lysine ⇌ 2 S-adenosyl-L-methionine + a [lipoyl-carrier protein] N6-octanoyl-L-lysine + 2 hydrogen sulfide  (intracellular)
   Genes: MetaCyc_GJFD_2213_MONOMER

144. MNXR63989_i, EC 2.3.1.181
   an octanoyl-[acp] + lipoylprotein ⇌ a [lipoyl-carrier protein] N6-octanoyl-L-lysine + holo-[acyl-carrier protein]  (intracellular)
   Genes: MetaCyc_GJFD_2212_MONOMER